Cardiolipin Biosynthesis CL(8:0/8:0/12:0/18:0) (SMP0288355)

Organism: Homo sapiens
Category: Metabolite Pathway / Metabolic

Description
Cardiolipin (CL) is an important component of the inner mitochondrial membrane where it constitutes about 20% of the total lipid composition. It is essential for the optimal function of numerous enzymes that are involved in mitochondrial energy metabolism (Wikipedia). Cardiolipin biosynthesis occurs mainly in the mitochondria, but there also exists an alternative synthesis route for CDP-diacylglycerol that takes place in the endoplasmic reticulum. This second route may supplement this pathway. All membrane-localized enzymes are coloured dark green in the image. First, dihydroxyacetone phosphate (or glycerone phosphate) from glycolysis is used by the cytosolic enzyme glycerol-3-phosphate dehydrogenase [NAD(+)] to synthesize sn-glycerol 3-phosphate. Second, the mitochondrial outer membrane enzyme glycerol-3-phosphate acyltransferase esterifies an acyl-group to the sn-1 position of sn-glycerol 3-phosphate to form 1-acyl-sn-glycerol 3-phosphate (lysophosphatidic acid or LPA). Third, the enzyme 1-acyl-sn-glycerol-3-phosphate acyltransferase converts LPA into phosphatidic acid (PA or 1,2-diacyl-sn-glycerol 3-phosphate) by esterifying an acyl-group to the sn-2 position of the glycerol backbone. PA is then transferred to the inner mitochondrial membrane to continue cardiolipin synthesis. Fourth, magnesium-dependent phosphatidate cytidylyltransferase catalyzes the conversion of PA into CDP-diacylglycerol. Fifth, CDP-diacylglycerol--glycerol-3-phosphate 3-phosphatidyltransferase synthesizes phosphatidylglycerophosphate (PGP). Sixth, phosphatidylglycerophosphatase and protein-tyrosine phosphatase dephosphorylates PGP to form phosphatidylglycerol (PG). Last, cardiolipin synthase catalyzes the synthesis of cardiolipin by transferring a phosphatidyl group from a second CDP-diacylglycerol to PG. It requires a divalent metal cation cofactor.

References
PMID 16678169, PMID 21173190, PMID 22409430, PMID 18238778, PMID 24549054, PMID 7772607, PMID 14702039, PMID 17974005